374_genome (pavan-kumar-s/community_modelling): phenylethylamine degradation I
Organism: an organism or community that the file does not name
4 reactions and 1 gene.

1. Tyramine:oxygen oxidoreductase(deaminating)(flavin-containing), EC 1.4.3.4, 1.4.3.9
   H2O + O2 + Tyramine -> H2O2 + NH3 + 4-Hydroxyphenylacetaldehyde  (cytosol)
   Genes: NODE_2_130383_131483

2. Aminoacetone:oxygen oxidoreductase(deaminating)(flavin-containing), EC 1.4.3.4, 1.4.3.9
   H2O + O2 + Aminoacetone -> H2O2 + NH3 + 2-Oxopropanal  (cytosol)
   Genes: NODE_2_130383_131483

3. Phenethylamine:oxygen oxidoreductase (deaminating), EC 1.4.3.4, 1.4.3.9
   H2O + O2 + Phenethylamine -> H2O2 + NH3 + alpha-Tolualdehyde  (cytosol)
   Genes: NODE_2_130383_131483

4. 4-(2-Aminoethyl)-1,2-benzenediol:oxygen oxidoreductase(deaminating)(flavin-containing), EC 1.4.3.4, 1.4.3.9
   H2O + O2 + Dopamine -> H2O2 + NH3 + Protocatechuatealdehyde  (cytosol)
   Genes: NODE_2_130383_131483